Cardiolipin Biosynthesis CL(12:0/a-13:0/a-15:0/a-21:0) (SMP0191876)

Organism: Homo sapiens
Category: Metabolite Pathway / Metabolic

Description
Cardiolipin (CL) is an important component of the inner mitochondrial membrane where it constitutes about 20% of the total lipid composition. It is essential for the optimal function of numerous enzymes that are involved in mitochondrial energy metabolism (Wikipedia). Cardiolipin biosynthesis occurs mainly in the mitochondria, but there also exists an alternative synthesis route for CDP-diacylglycerol that takes place in the endoplasmic reticulum. This second route may supplement this pathway. All membrane-localized enzymes are coloured dark green in the image. First, dihydroxyacetone phosphate (or glycerone phosphate) from glycolysis is used by the cytosolic enzyme glycerol-3-phosphate dehydrogenase [NAD(+)] to synthesize sn-glycerol 3-phosphate. Second, the mitochondrial outer membrane enzyme glycerol-3-phosphate acyltransferase esterifies an acyl-group to the sn-1 position of sn-glycerol 3-phosphate to form 1-acyl-sn-glycerol 3-phosphate (lysophosphatidic acid or LPA). Third, the enzyme 1-acyl-sn-glycerol-3-phosphate acyltransferase converts LPA into phosphatidic acid (PA or 1,2-diacyl-sn-glycerol 3-phosphate) by esterifying an acyl-group to the sn-2 position of the glycerol backbone. PA is then transferred to the inner mitochondrial membrane to continue cardiolipin synthesis. Fourth, magnesium-dependent phosphatidate cytidylyltransferase catalyzes the conversion of PA into CDP-diacylglycerol. Fifth, CDP-diacylglycerol--glycerol-3-phosphate 3-phosphatidyltransferase synthesizes phosphatidylglycerophosphate (PGP). Sixth, phosphatidylglycerophosphatase and protein-tyrosine phosphatase dephosphorylates PGP to form phosphatidylglycerol (PG). Last, cardiolipin synthase catalyzes the synthesis of cardiolipin by transferring a phosphatidyl group from a second CDP-diacylglycerol to PG. It requires a divalent metal cation cofactor.

Reactions among these elements
1. Dihydroxyacetone phosphate + NADH => Glycerol 3-phosphate + NAD; catalysed by Glycerol-3-phosphate dehydrogenase [NAD(+)], cytoplasmic (GPD1)
2. Lauroyl-CoA + Glycerol 3-phosphate => Coenzyme A + LysoPA(12:0/0:0); catalysed by Glycerol-3-phosphate acyltransferase (GPAM), glycerol-3-phosphate acyltransferase

Proteins
Glycerol-3-phosphate dehydrogenase [NAD(+)], cytoplasmic (GPD1, P21695); 1-Acyl-sn-glycerol-3-phosphate acyltransferase epsilon (AGPAT5, Q9NUQ2); Phosphatidate cytidylyltransferase 2 (CDS2, O95674); CDP-diacylglycerol--glycerol-3-phosphate 3-phosphatidyltransferase, mitochondrial (PGS1, Q32NB8); Phosphatidylglycerophosphatase and protein-tyrosine phosphatase 1 (PTPMT1, Q8WUK0); Cardiolipin synthase (CRLS1, Q9UJA2); Glycerol-3-phosphate acyltransferase

Genes in the diagram
GPAM

Metabolites
Anteisotridecanoyl-CoA; CDP-DG(a-15:0/a-21:0); Coenzyme A; Cytidine monophosphate; Cytidine triphosphate; Dihydroxyacetone phosphate; Glycerol 3-phosphate; Hydrogen Ion; Lauroyl-CoA; LysoPA(12:0/0:0); NAD; NADH; PG(16:0/16:0); Phosphate; Pyrophosphate; Water

References
PMID 16678169, PMID 21173190, PMID 22409430, PMID 16460752, PMID 24549054, PMID 7772607, PMID 14702039, PMID 17974005